A KEGG organism pathway
Organism: Thermococcus sp. AM4 (Prokaryotes > Archaea > Methanobacteriota > Thermococcus)
Projected from a reference pathway through KEGG orthologs, so not all of it need apply to this organism.

Interactions and regulation (reference wiring, genes placed by orthology):
* Key: -> activation, -| inhibition, => induced expression, =| repressed expression, --- binding, -+- dissociation, ..> indirect effect, -/- lost interaction, ... state change.
* TAM4_1755 [cheA] -> TAM4_1512 [cheY] (phosphorylation)

Genes:
* TAM4_2344: Triphosphoribosyl-dephospho-CoA synthetase [K05966; EC 2.4.2.52]
* TAM4_1317: NADP-dependent malic enzyme [K00027; EC 1.1.1.38]
* TAM4_1390: Glutamine synthetase type I [K01915; EC 6.3.1.2]
* TAM4_466: 3-ketoacyl-CoA thiolase [K00626; EC 2.3.1.9]
* TAM4_1755: Signal transduction histidine kinase CheA [K03407; EC 2.7.13.3]
* TAM4_1512: chemotaxis response regulator protein-glutamate methylesterase [K03413]
* TAM4_2000: Cytochrome d ubiquinol oxidase subunit I [K00425; EC 7.1.1.7]
* TAM4_2186: Cytochrome d ubiquinol oxidase subunit II [K00426; EC 7.1.1.7]

Name of this pathway: Two-component system - Thermococcus sp. AM4
KEGG pathway tha02020
Class: Environmental Information Processing > Signal transduction
